One subsystem of Path2Models BMID000000142737, a genome-scale metabolic model of Corynebacterium pseudotuberculosis 1/06-A: 17 reactions and 12 genes.
The model assigns no subsystems; reactions are grouped by the KEGG pathway of their KEGG reaction, so a group may be only a fragment of its pathway. Arrows are two-way because the pipeline did not curate directions.

- H(+) + pyruvate + D-glyceraldehyde 3-phosphate ⇌ CO(2) + 1-deoxy-D-xylulose 5-phosphate(2-) in the intracellular. 1-Deoxy-D-xylulose-5-phosphate pyruvate-lyase (carboxylating) (EC 2.2.1.7), encoded by Cp106_1178.
- H(+) + NADPH + 1-deoxy-D-xylulose 5-phosphate(2-) ⇌ 2-C-methyl-D-erythritol 4-phosphate(2-) + NADP(+) in the intracellular. 1-Deoxy-D-xylulose-5-phosphate isomeroreductase (EC 1.1.1.267), encoded by Cp106_1281.
- H(+) + diphosphate(3-) + 4-CDP-2-C-methyl-D-erythritol(2-) ⇌ H(+) + 2-C-methyl-D-erythritol 4-phosphate(2-) + CTP(3-) in the intracellular. CTP: 2-C-Methyl-D-erythritol 4-phosphate cytidylyltransferase (EC 2.7.7.60), encoded by Cp106_1717.
- Dimethylallyl diphosphate + H2O + NADP(+) ⇌ H(+) + NADPH + 1-hydroxy-2-methyl-2-(E)-butenyl 4-diphosphate in the intracellular. dimethyallyl diphosphate:NADP+ oxidoreductase (EC 1.17.1.2), encoded by Cp106_0726.
- H(+) + 2-C-methyl-D-erythritol 2,4-cyclic diphosphate(2-) + 2 reduced ferredoxin ⇌ 2 oxidized ferredoxin + H2O + 1-hydroxy-2-methyl-2-(E)-butenyl 4-diphosphate in the intracellular. (E)-4-hydroxy-3-methylbut-2-en-1-yl-diphosphate:oxidized ferredoxin oxidoreductase (hydrating) (EC 1.17.7.1), encoded by Cp106_1279.
- Dimethylallyl diphosphate + H2O + NAD(+) ⇌ H(+) + NADH(2-) + 1-hydroxy-2-methyl-2-(E)-butenyl 4-diphosphate in the intracellular. R08210 (EC 1.17.1.2), encoded by Cp106_0726.
- H2O + NADP(+) + Isopentenyl diphosphate ⇌ H(+) + NADPH + 1-hydroxy-2-methyl-2-(E)-butenyl 4-diphosphate in the intracellular. isopentenyl-diphosphate:NAD(P)+ oxidoreductase (EC 1.17.1.2), encoded by Cp106_0726.
- H2O + NAD(+) + Isopentenyl diphosphate ⇌ H(+) + NADH(2-) + 1-hydroxy-2-methyl-2-(E)-butenyl 4-diphosphate in the intracellular. isopentenyl-diphosphate:NAD+ oxidoreductase (EC 1.17.1.2), encoded by Cp106_0726.
- H(+) + 4-CDP-2-C-methyl-D-erythritol 2-phosphate + ADP ⇌ 4-CDP-2-C-methyl-D-erythritol(2-) + ATP in the intracellular. ATP:4-(Cytidine 5'-diphospho)-2-C-methyl-D-erythritol 2-phosphotransferase (EC 2.7.1.148), encoded by Cp106_0669.
- 4-CDP-2-C-methyl-D-erythritol 2-phosphate ⇌ 2-C-methyl-D-erythritol 2,4-cyclic diphosphate(2-) + CMP in the intracellular. 2-Phospho-4-(cytidine 5'-diphospho)-2-C-methyl-D-erythritol CMP-lyase (cyclizing) (EC 4.6.1.12), encoded by Cp106_1716.
- Dimethylallyl diphosphate ⇌ Isopentenyl diphosphate in the intracellular. Isopentenyl-diphosphate delta3-delta2-isomerase (EC 5.3.3.2), encoded by Cp106_1501.
- Dimethylallyl diphosphate + Isopentenyl diphosphate ⇌ Geranyl diphosphate + diphosphate(3-) in the intracellular. GPPSYN-RXN (EC 2.5.1.1, 2.5.1.10, 2.5.1.29), encoded by Cp106_1390.
- 3 H(+) + Geranyl diphosphate + Isopentenyl diphosphate ⇌ diphosphate(3-) + (2Z,6E)-Farnesyl diphosphate in the intracellular. Z-farnesyl diphosphate synthase (EC 2.5.1.68), encoded by Cp106_0709.
- Geranyl diphosphate + Isopentenyl diphosphate ⇌ diphosphate(3-) + Farnesyl diphosphate in the intracellular. Geranyl-diphosphate:isopentenyl-diphosphate geranyltrans-transferase (EC 2.5.1.1, 2.5.1.10, 2.5.1.29), encoded by Cp106_1390.
- Farnesyl diphosphate + 8 Isopentenyl diphosphate ⇌ 8 diphosphate(3-) + Undecaprenyl diphosphate in the intracellular. (2E,6E)-farnesyl-diphosphate:isopentenyl-diphosphate cistransferase (adding 8 isopentenyl units) (EC 2.5.1.31), encoded by Cp106_1483.
- Farnesyl diphosphate + Isopentenyl diphosphate ⇌ diphosphate(3-) + Geranylgeranyl diphosphate in the intracellular. trans,trans-Farnesyl-diphosphate:isopentenyl-diphosphate farnesyltranstransferase (EC 2.5.1.29), encoded by Cp106_1390.
- Farnesyl diphosphate + 4 Isopentenyl diphosphate ⇌ 4 diphosphate(3-) + all-trans-Heptaprenyl diphosphate in the intracellular. (2E,6E)-farnesyl-diphosphate:isopentenyl-diphosphate farnesyltranstransferase (adding 4 isopentenyl units) (EC 2.5.1.30), encoded by Cp106_0297.

Subsystem: Terpenoid backbone biosynthesis